One subsystem of KBase model GCF_000240165.1, a genome-scale metabolic model of Streptantibioticus cattleyicolor NRRL 8057 = DSM 46488: 7 reactions and 6 genes.
The model file names no subsystems; reactions are grouped by the subsystem or pathway that their identifiers have in BiGG, VMH, KEGG or MetaCyc, so a group may be only a fragment of its pathway.

- H2O + Bactoprenyl diphosphate => Phosphate + 2 H+ + Undecaprenylphosphate in the cytosol. Undecaprenyl-diphosphate phosphohydrolase (EC 3.6.1.27), encoded by SCATT_RS23485.
- Undecaprenylphosphate + UDPMurAc(oyl-L-Ala-D-gamma-Glu-L-Lys-D-Ala-D-Ala) <=> UMP + MurAc(oyl-L-Ala-D-gamma-Glu-L-Lys-D-Ala-D-Ala)-diphospho- undecaprenol in the cytosol. UDPMurAc(oyl-L-Ala-D-gamma-Glu-L-Lys-D-Ala-D-Ala):undecaprenyl-phosphate phospho-N-acetylmuramoyl-pentapeptide-transferase (EC 2.7.8.13), encoded by SCATT_RS05565.
- Undecaprenylphosphate + UDP-N-acetylmuramoyl-L-alanyl-D-glutamyl-6-carboxy-L-lysyl-D-alanyl- D-alanine <=> UMP + Undecaprenyl-diphospho-N-acetylmuramoyl-L-alanyl-D-glutamyl-meso-2-6-diaminopimeloyl-D-alanyl-D-alanine in the cytosol. UDP-N-acetylmuramoyl-L-alanyl-gamma-D-glutamyl-meso-2,6-diaminopimeloyl-D-alanyl-D-alanine:undecaprenyl-phosphate phospho-N-acetylmuramoyl-pentapeptide-transferase (EC 2.7.8.13), encoded by SCATT_RS05565.
- UDP-N-acetylglucosamine + Undecaprenyl-diphospho-N-acetylmuramoyl-L-alanyl-D-glutamyl-meso-2-6-diaminopimeloyl-D-alanyl-D-alanine <=> UDP + Undecaprenyl-diphospho-N-acetylmuramoyl--N-acetylglucosamine-L-ala-D-glu-meso-2-6-diaminopimeloyl-D-ala-D-ala in the cytosol. UDP-N-acetyl-D-glucosamine:undecaprenyl-diphospho-N-acetylmuramoyl-L-alanyl-gamma-D-glutamyl-meso-2,6-diaminopimeloyl-D-alanyl-D-alanine 4-beta-N-acetylglucosaminlytransferase (EC 2.4.1.227), encoded by SCATT_RS01465 and SCATT_RS05550.
- ATP + NH3 + Undecaprenyl-diphospho-N-acetylmuramoyl--N-acetylglucosamine-L-ala-D-glu-meso-2-6-diaminopimeloyl-D-ala-D-ala => ADP + Phosphate + H+ + Undecaprenyl-diphospho-N-acetylmuramoyl-(N-acetylglucosamine)-L-alanyl-D-glutaminyl-meso-2,6-diaminopimeloyl-D-alanyl-D-alanine in the cytosol. Undecaprenyl-diphospho-N-acetylmuramoyl-(N-acetylglucosamine)- (EC 6.3.1.2), encoded by SCATT_RS06205 and SCATT_RS06110.
- UDP-N-acetylglucosamine + MurAc(oyl-L-Ala-D-gamma-Glu-L-Lys-D-Ala-D-Ala)-diphospho- undecaprenol <=> UDP + Undecaprenyl-diphospho-N-acetylmuramoyl-(N-acetylglucosamine)-L-alanyl-gamma-D-glutamyl-L-lysyl-D-alanyl-D-alanine in the cytosol. UDP-N-acetyl-D-glucosamine:N-acetyl-alpha-D-muramyl(oyl-L-Ala-gamma-D-Glu-L-Lys-D-Ala-D-Ala)-diphosphoundecaprenol 4-beta-N-acetylglucosaminlytransferase (EC 2.4.1.227), encoded by SCATT_RS01465 and SCATT_RS05550.
- ATP + NH3 + Undecaprenyl-diphospho-N-acetylmuramoyl-(N-acetylglucosamine)-L-alanyl-gamma-D-glutamyl-L-lysyl-D-alanyl-D-alanine => ADP + Phosphate + H+ + Undecaprenyl-diphospho-N-acetylmuramoyl-(N-acetylglucosamine)-L-alanyl-D-isoglutaminyl-L-lysyl-D-alanyl-D-alanine in the cytosol. Undecaprenyl-diphospho-N-acetylmuramoyl-(N-acetylglucosamine)-L-alanyl-gamma-D-glutamyl-L-lysyl-D-alanyl-D-alanine:ammonia ligase (ADP-forming) (EC 6.3.5.-), encoded by SCATT_RS06205 and SCATT_RS06110.

Subsystem: Peptidoglycan biosynthesis